One subsystem of Model Exported from COBRA Toolbox (emilpaulitz/PCM), a genome-scale metabolic model of Arabidopsis thaliana: 14 reactions and 17 genes.

1. Diffusion of selenate (analogously to SO4)
   Selenate [cytosol] ⇌ Selenate [chloroplast]

2. ATP:selenate adenylyltransferase, EC 2.7.7.4
   Adenosine 5-triphosphate + H+, proton + Selenate → Diphosphate, Pyrophosphate + Adenylyl selenate  (chloroplast)
   Genes: APS3 [At4g14680] or APS4 [At5g43780] or APS1 [At3g22890] or APS2 [At1g19920]
   Note: Imported from aragem model, gpr from Uniprot

3. hydrogen selenide:NADP+ oxidoreductase, EC 1.8.1.9
   3 NADPH + 5 H+, proton + Selenite → 3 H2O, water + 3 NADP+ + Hydrogen selenide  (chloroplast)
   Genes: lcl_JAFBII010000012.1_prot_KAH7667085.1_587

4. Hydrogen-sulfide:ferredoxin oxidoreductase, EC 1.8.7.1
   3 H2O, water + 6 Oxidized ferredoxin + Hydrogen selenide ⇌ 8 H+, proton + 6 Reduced ferredoxin + Selenite  (chloroplast)
   Genes: IHE45_19G103300 or lcl_JAFBII010000019.1_prot_KAH7653790.1_1607

5. S-adenosyl-L-methionine:thiol S-methyltransferase, EC 2.1.1.9
   S-Adenosylmethionine + L-Selenocysteine ⇌ Adenosylhomocysteine + H+, proton + Se-Methyl-L-selenocysteine  (chloroplast)
   Genes: Q4VNK0

6. S-adenosyl-L-methionine:methaneselenol Se-methyltransferase, EC 2.1.1.-
   S-Adenosylmethionine + Methaneselenol ⇌ Adenosylhomocysteine + H+, proton + Dimethyl selenide  (chloroplast)

7. Se-methyl-L-selenocysteine methaneselenol-lyase (deaminating; pyruvate-forming), EC 4.4.1.1, 4.4.1.13
   H2O, water + Se-Methyl-L-selenocysteine → Ammonia + Pyruvate + Methaneselenol  (chloroplast)
   Genes: CBL [At3g57050]

8. selenocystathionine L-homocysteine-lyase (deaminating), EC 4.4.1.13
   H2O, water + L-Selenocystathionine → Ammonia + Pyruvate + Selenohomocysteine  (chloroplast)
   Genes: CBL [At3g57050]

9. Transport of Selenohomocysteine
   Selenohomocysteine [chloroplast] → Selenohomocysteine [cytosol]

10. O3-Acetyl-L-serine acetate-lyase (adding hydrogen sulfide), EC 2.5.1.47
   O-Acetyl-L-serine + Hydrogen selenide → Acetate + H+, proton + L-Selenocysteine  (chloroplast)
   Genes: IHE45_08G029400 or IHE45_19G129500 or lcl_JAFBII010000008.1_prot_KAH7673773.1_480 or lcl_JAFBII010000008.1_prot_KAH7673774.1_481 or lcl_JAFBII010000008.1_prot_KAH7673775.1_482 or lcl_JAFBII010000008.1_prot_KAH7673776.1_483 or lcl_JAFBII010000008.1_prot_KAH7673777.1_484

11. plant cystathionine gamma-synthase, EC 2.5.1.48
   O-Phosphohomoserine + L-Selenocysteine → Orthophosphate + L-Selenocystathionine  (chloroplast)
   Genes: MTO1 [At3g01120]

Boundary reactions, cytosol, both ways: Selenate.

Boundary reactions, cytosol, leaves the system: Selenohomocysteine.

Boundary reactions, chloroplast, leaves the system: Dimethyl selenide.

Genes: lcl_JAFBII010000012.1_prot_KAH7667085.1_587, IHE45_19G103300, lcl_JAFBII010000019.1_prot_KAH7653790.1_1607, IHE45_08G029400, IHE45_19G129500, lcl_JAFBII010000008.1_prot_KAH7673773.1_480, lcl_JAFBII010000008.1_prot_KAH7673774.1_481, lcl_JAFBII010000008.1_prot_KAH7673775.1_482, lcl_JAFBII010000008.1_prot_KAH7673776.1_483, lcl_JAFBII010000008.1_prot_KAH7673777.1_484, APS3, APS4, APS1, APS2, CBL, MTO1, Q4VNK0

Subsystem: Selenocompound metabolism